De Novo Triacylglycerol Biosynthesis TG(16:0/20:3(8Z,11Z,14Z)/18:0) (SMP0159270)

Organism: Bos taurus
Category: Metabolite Pathway / Metabolic
Propagated by homology from SMP0032789

Summary:
A triglyceride (TG, triacylglycerol, TAG, or triacylglyceride) is an ester derived from glycerol and three fatty acids. Triglycerides are the main constituents of body fat in humans and other animals, as well as vegetable fat. They are also present in the blood to enable the bidirectional transference of adipose fat and blood glucose from the liver, and are a major component of human skin oils. (Wikipedia) De novo biosynthesis of triglycerides is also known as the phosphatidic acid pathway, and it is mainly associated with the liver and adipose tissue. All membrane-localized enzymes are coloured dark green in the image. First, dihydroxyacetone phosphate (or glycerone phosphate) from glycolysis is used by the cytosolic enzyme glycerol-3-phosphate dehydrogenase [NAD(+)] to synthesize sn-glycerol 3-phosphate. Second, the mitochondrial outer membrane enzyme glycerol-3-phosphate acyltransferase esterifies an acyl-group to the sn-1 position of sn-glycerol 3-phosphate to form 1-acyl-sn-glycerol 3-phosphate (lysophosphatidic acid or LPA). The next three steps are localized to the endoplasmic reticulum membrane. The enzyme 1-acyl-sn-glycerol-3-phosphate acyltransferase converts LPA into phosphatidic acid (1,2-diacyl-sn-glycerol 3-phosphate) by esterifying an acyl-group to the sn-2 position of the glycerol backbone. Next, magnesium-dependent phosphatidate phosphatase catalyzes the conversion of phosphatidic acid into diacylglycerol. Last, the enzyme diacylglycerol O-acyltransferase synthesizes triacylglycerol from diacylglycerol and a fatty acyl-CoA.

Proteins:
Glycerol-3-phosphate dehydrogenase [NAD(+)], cytoplasmic (GPD1, Q5EA88)

Metabolites:
Coenzyme A; DG(16:0/20:3(8Z,11Z,14Z)/0:0); Dihomo-γ-Linolenoyl-CoA; Dihydroxyacetone phosphate; Glycerol 3-phosphate; Hydrogen Ion; LysoPA(16:0/0:0); NAD; NADH; PA(16:0/20:3(8Z,11Z,14Z)); Phosphate; Stearoyl-CoA; TG(16:0/20:3(8Z,11Z,14Z)/18:0); Water

Reactions among these elements:
1. Dihydroxyacetone phosphate + NADH => Glycerol 3-phosphate + NAD; enzyme: Glycerol-3-phosphate dehydrogenase [NAD(+)], cytoplasmic (GPD1)
2. LysoPA(16:0/0:0) + Dihomo-γ-Linolenoyl-CoA => Coenzyme A + PA(16:0/20:3(8Z,11Z,14Z)); enzyme: 1-Acyl-sn-glycerol-3-phosphate acyltransferase (AGPAT1)
3. PA(16:0/20:3(8Z,11Z,14Z)) + Water => DG(16:0/20:3(8Z,11Z,14Z)/0:0) + Phosphate; enzyme: Phosphatidate phosphatase
4. DG(16:0/20:3(8Z,11Z,14Z)/0:0) + Stearoyl-CoA => TG(16:0/20:3(8Z,11Z,14Z)/18:0) + Coenzyme A; enzyme: Diacylglycerol O-acyltransferase

References:
PMID 16305752, PMID 16276094, PMID 11860120, PMID 19393038, PMID 11827942, PMID 12077321